L-glutamate biosynthesis I in an organism or community that the file does not name
Subsystem of GCA_042849935.1 (dienerlab/2026_strain_course), a genome-scale metabolic model of an organism or community that the file does not name. It holds 5 reactions and 9 genes.

1. L-Glutamine amidohydrolase, EC 3.5.1.38, 3.5.1.1
   H2O + L-Glutamine -> L-Glutamate + NH3  (cytosol)
   Genes: BAABZL010000001_1_4281

2. L-Glutamate:NADP+ oxidoreductase (deaminating), EC 1.4.1.3, 1.4.1.4
   H2O + NADP + L-Glutamate <-> H+ + NADPH + 2-Oxoglutarate + NH3  (cytosol)
   Genes: ((BAABZL010000001_1_1411 or BAABZL010000001_1_3680 or BAABZL010000001_1_3811 or BAABZL010000001_1_4120) and (BAABZL010000001_1_3681 or BAABZL010000001_1_4418)) or BAABZL010000001_1_5790

3. L-Asparagine amidohydrolase, EC 3.5.1.38, 3.5.1.1
   H2O + L-Asparagine -> NH3 + L-Aspartate  (cytosol)
   Genes: BAABZL010000001_1_4281

4. L-Aspartate ammonia-lyase, EC 4.3.1.1
   L-Aspartate -> NH3 + Fumarate  (cytosol)
   Genes: BAABZL010000001_1_4281 or BAABZL010000001_1_5784

5. D-Glutamine amidohydrolase, EC 3.5.1.38, 3.5.1.1
   H2O + D-Glutamine -> NH3 + D-Glutamate  (cytosol)
   Genes: BAABZL010000001_1_4281

Genes: BAABZL010000001_1_1411, BAABZL010000001_1_3680, BAABZL010000001_1_3811, BAABZL010000001_1_4120, BAABZL010000001_1_3681, BAABZL010000001_1_4418, BAABZL010000001_1_5790, BAABZL010000001_1_4281, BAABZL010000001_1_5784